# Cardiolipin Biosynthesis CL(i-14:0/15:0/i-17:0/25:0) (SMP0312340)

Organism: Mus musculus
Category: Metabolite Pathway / Metabolic

## Description
Cardiolipin (CL) is an important component of the inner mitochondrial membrane where it constitutes about 20% of the total lipid composition. It is essential for the optimal function of numerous enzymes that are involved in mitochondrial energy metabolism (Wikipedia). Cardiolipin biosynthesis occurs mainly in the mitochondria, but there also exists an alternative synthesis route for CDP-diacylglycerol that takes place in the endoplasmic reticulum. This second route may supplement this pathway. All membrane-localized enzymes are coloured dark green in the image. First, dihydroxyacetone phosphate (or glycerone phosphate) from glycolysis is used by the cytosolic enzyme glycerol-3-phosphate dehydrogenase [NAD(+)] to synthesize sn-glycerol 3-phosphate. Second, the mitochondrial outer membrane enzyme glycerol-3-phosphate acyltransferase esterifies an acyl-group to the sn-1 position of sn-glycerol 3-phosphate to form 1-acyl-sn-glycerol 3-phosphate (lysophosphatidic acid or LPA). Third, the enzyme 1-acyl-sn-glycerol-3-phosphate acyltransferase converts LPA into phosphatidic acid (PA or 1,2-diacyl-sn-glycerol 3-phosphate) by esterifying an acyl-group to the sn-2 position of the glycerol backbone. PA is then transferred to the inner mitochondrial membrane to continue cardiolipin synthesis. Fourth, magnesium-dependent phosphatidate cytidylyltransferase catalyzes the conversion of PA into CDP-diacylglycerol. Fifth, CDP-diacylglycerol--glycerol-3-phosphate 3-phosphatidyltransferase synthesizes phosphatidylglycerophosphate (PGP). Sixth, phosphatidylglycerophosphatase and protein-tyrosine phosphatase dephosphorylates PGP to form phosphatidylglycerol (PG). Last, cardiolipin synthase catalyzes the synthesis of cardiolipin by transferring a phosphatidyl group from a second CDP-diacylglycerol to PG. It requires a divalent metal cation cofactor.

## Proteins
Glycerol-3-phosphate dehydrogenase [NAD(+)], cytoplasmic (Gpd1, P13707); Glycerol-3-phosphate dehydrogenase [NAD(+)], cytoplasmic (Gpd1, Q5DTS5); 1-Acyl-sn-glycerol-3-phosphate acyltransferase epsilon (Agpat5, Q9D1E8); 1-acyl-sn-glycerol-3-phosphate acyltransferase epsilon (Agpat5, Q8CGN6); Phosphatidate cytidylyltransferase 2 (Cds2, Q99L43); Phosphatidate cytidylyltransferase 2 (Cds2, Q6NSU1); CDP-diacylglycerol--glycerol-3-phosphate 3-phosphatidyltransferase, mitochondrial (Pgs1, Q8BHF7); CDP-diacylglycerol--glycerol-3-phosphate 3-phosphatidyltransferase, mitochondrial (Pgs1, Q8R4R7); Phosphatidylglycerophosphatase and protein-tyrosine phosphatase 1 (Ptpmt1, Q66GT5); Phosphatidylglycerophosphatase and protein-tyrosine phosphatase 1 (Ptpmt1, Q9D622); Glycerol-3-phosphate acyltransferase; Cardiolipin synthase

## Genes in the diagram
Gpam, Crls1

## Metabolites
Coenzyme A; Cytidine monophosphate; Cytidine triphosphate; Dihydroxyacetone phosphate; Glycerol 3-phosphate; Hydrogen Ion; Isotetradecanoyl-CoA; LysoPA(i-14:0/0:0); NAD; NADH; Pentadecanoyl-CoA; PG(16:0/16:0); Phosphate; Pyrophosphate; Water

## Reactions among these elements
1. Dihydroxyacetone phosphate + NADH => Glycerol 3-phosphate + NAD; catalysed by Glycerol-3-phosphate dehydrogenase [NAD(+)], cytoplasmic (Gpd1)
2. Isotetradecanoyl-CoA + Glycerol 3-phosphate => Coenzyme A + LysoPA(i-14:0/0:0); catalysed by Glycerol-3-phosphate acyltransferase

## References
PMID 3027100, PMID 3755721, PMID 3015943, PMID 1721057, PMID 16682971, PMID 16141072